O-glycan metabolism in Homo sapiens
Subsystem of blankName (saracardoso/Metabolic_Models), a genome-scale metabolic model of Homo sapiens. It holds 19 reactions and 33 genes.

- [protein] + serine → [protein]-L-serine + H2O in the cytosol. MAR07197, no gene assigned. Closed in the default model.
- [protein]-L-serine + UDP-N-acetyl-D-galactosamine → H+ + Tn-antigen + UDP in the Golgi apparatus. MAR07436 (EC 2.4.1.41), encoded by GALNT16 or GALNTL5 or GALNT7 or GALNT18 or GALNT3 or GALNT12 or GALNT8 or GALNT15 or GALNT5 or GALNT6 or GALNT1 or GALNT2 or GALNT13 or GALNT14 or GALNT10 or GALNTL6 or GALNT11 or GALNT9 or GALNT17 or GALNT4 or POC1B-GALNT4.
- Tn-antigen + UDP-N-acetylglucosamine → core 3 + H+ + UDP in the Golgi apparatus. MAR07174 (EC 2.4.1.147), encoded by B3GNT6. Closed in the default model.
- core 3 + UDP-N-acetylglucosamine → core 4 + H+ + UDP in the Golgi apparatus. MAR07175 (EC 2.4.1.148), encoded by GCNT3 or B3GNT6. Closed in the default model.
- Tn-antigen + UDP-N-acetylglucosamine → G00031 + H+ + UDP in the Golgi apparatus. MAR07180 (EC 2.4.1.102), encoded by GCNT3 or GCNT4 or GCNT1.
- G00031 + UDP-galactose → G00032 + H+ + UDP in the Golgi apparatus. MAR07181 (EC 2.4.1.-), encoded by B4GALT5.
- CMP-N-acetylneuraminate + Tn-antigen → CMP + H+ + sialyl-Tn antigen in the Golgi apparatus. MAR07183 (EC 2.4.99.3), encoded by ST6GALNAC1.
- Tn-antigen + UDP-galactose → H+ + T-antigen + UDP in the Golgi apparatus. MAR07438 (EC 2.4.1.122), encoded by C1GALT1 or C1GALT1C1.
- CMP-N-acetylneuraminate + T-antigen → CMP + H+ + sialyl-T antigen in the Golgi apparatus. MAR07171 (EC 2.4.99.4), encoded by ST3GAL1 or ST3GAL4 or ST3GAL2.
- CMP-N-acetylneuraminate + sialyl-T antigen → CMP + disialyl-T antigen + H+ in the Golgi apparatus. MAR07172 (EC 2.4.99.3), encoded by ST6GALNAC1.
- T-antigen + UDP-N-acetylglucosamine → core 2 + H+ + UDP in the Golgi apparatus. MAR07440 (EC 2.4.1.102), encoded by GCNT3 or GCNT4 or GCNT1. Closed in the default model.
- core 2 + UDP-N-acetylglucosamine → glcnac-alpha-1,4-core 2 + H+ + UDP in the Golgi apparatus. MAR08255 (EC 2.4.1.-), encoded by A4GNT. Closed in the default model.
- T-antigen + UDP-N-acetylglucosamine → glcnac-alpha-1,4-core 1 + H+ + UDP in the Golgi apparatus. MAR08254 (EC 2.4.1.-), encoded by A4GNT. Closed in the default model.
- Tn-antigen + UDP-N-acetyl-D-galactosamine → core 5 + H+ + UDP in the Golgi apparatus. MAR08256, no gene assigned. Closed in the default model.
- Tn-antigen + UDP-N-acetylglucosamine → core 6 + H+ + UDP in the Golgi apparatus. MAR08257, encoded by GCNT1. Closed in the default model.
- core 6 + UDP-galactose → F1alpha + H+ + UDP in the Golgi apparatus. MAR08258, no gene assigned. Closed in the default model.
- Tn-antigen + UDP-N-acetyl-D-galactosamine → core 7 + H+ + UDP in the Golgi apparatus. MAR08260, no gene assigned. Closed in the default model.
- Tn-antigen + UDP-galactose → core 8 + H+ + UDP in the Golgi apparatus. MAR08261, no gene assigned. Closed in the default model.
- UDP-N-acetyl-D-galactosamine + Protein-Linked Serine Or Threonine Residue (O-Glycosylation Site) → H+ + Tn-antigen + UDP in the Golgi apparatus. Galnac Transferase, Golgi Apparatus (EC 2.4.1.41), encoded by GALNT7 or GALNT3 or GALNT12 or GALNT8 or GALNT15 or GALNT5 or GALNT6 or GALNT1 or GALNT2 or GALNT13 or GALNT14 or GALNT10 or GALNT11 or GALNT9 or GALNT4. PMID 10767557, 12417297, 12507512, 12634319, 15147861, 9765313.

Genes: ST3GAL1, ST3GAL4, ST3GAL2, ST6GALNAC1, B3GNT6, GCNT3, GCNT4, GCNT1, B4GALT5, GALNT16, GALNTL5, GALNT7, GALNT18, GALNT3, GALNT12, GALNT8, GALNT15, GALNT5, GALNT6, GALNT1, GALNT2, GALNT13, GALNT14, GALNT10, GALNTL6, GALNT11, GALNT9, GALNT17, GALNT4, POC1B-GALNT4, C1GALT1, C1GALT1C1, A4GNT